One subsystem of modelKMX_BGL (edkerk/pcSecYeastSpecies), a genome-scale metabolic model of an organism or community that the file does not name: 21465 reactions and 269 genes (part 60 of 97).
The model file names no subsystems; reactions are grouped by the subsystem or pathway that their identifiers have in BiGG, VMH, KEGG or MetaCyc, so a group may be only a fragment of its pathway.

12047. r_1453_3_fwd_complex_formation
   KLMA_60074_folding [cell envelope] => r 1453 3 fwd complex [cytoplasm]

12048. r_1453_3_rvs_complex_formation
   KLMA_60074_folding [cell envelope] => r 1453 3 rvs complex [cytoplasm]

12049. r_1458_3_fwd_complex_formation
   KLMA_60074_folding [cell envelope] => r 1458 3 fwd complex [cytoplasm]

12050. r_1458_3_rvs_complex_formation
   KLMA_60074_folding [cell envelope] => r 1458 3 rvs complex [cytoplasm]

12051. r_1462_2_fwd_complex_formation
   KLMA_60074_folding [cell envelope] => r 1462 2 fwd complex [cytoplasm]

12052. r_1462_2_rvs_complex_formation
   KLMA_60074_folding [cell envelope] => r 1462 2 rvs complex [cytoplasm]

12053. r_1463_2_fwd_complex_formation
   KLMA_60074_folding [cell envelope] => r 1463 2 fwd complex [cytoplasm]

12054. r_1463_2_rvs_complex_formation
   KLMA_60074_folding [cell envelope] => r 1463 2 rvs complex [cytoplasm]

12055. r_1464_4_fwd_complex_formation
   KLMA_60074_folding [cell envelope] => r 1464 4 fwd complex [cytoplasm]

12056. r_1464_4_rvs_complex_formation
   KLMA_60074_folding [cell envelope] => r 1464 4 rvs complex [cytoplasm]

12057. r_1465_3_fwd_complex_formation
   KLMA_60074_folding [cell envelope] => r 1465 3 fwd complex [cytoplasm]

12058. r_1465_3_rvs_complex_formation
   KLMA_60074_folding [cell envelope] => r 1465 3 rvs complex [cytoplasm]

12059. r_1468_3_fwd_complex_formation
   KLMA_60074_folding [cell envelope] => r 1468 3 fwd complex [cytoplasm]

12060. r_1468_3_rvs_complex_formation
   KLMA_60074_folding [cell envelope] => r 1468 3 rvs complex [cytoplasm]

12061. KLMA_60077_Post_translation_PSTA_sec_BIP_NEFS_complex
   3 ATP [cytoplasm] + 3 H2O [cytoplasm] + KLMA 60077 translocate 3 [cytoplasm] => 3 H+ [cytoplasm] + 3 ADP [cytoplasm] + 3 phosphate [cytoplasm] + KLMA_60077 [endoplasmic reticulum]

12062. KLMA_60077_DSB_Survaliancecplx formation of misfoled protein_Yos9p_Hrd1p_Hrd3p
   8 Ubiquitin for Transfer [cytoplasm] + KLMA_60077_DSB_misf_G5 [endoplasmic reticulum] => 8 Ubiquitin [cytoplasm] + KLMA 60077 DSB misf G6 [cytoplasm]

12063. KLMA 60077 DSB mature transportFromGolgiToOthercompartment
   KLMA 60077 DSB mature[Golgi] [Golgi] => KLMA 60077 folding [cytoplasm]

12064. Importing KLMA_60086 into p
   KLMA 60086 peptide [cytoplasm] => KLMA 60086 peptide [peroxisome]

12065. export KLMA_60086 subunit from p
   KLMA 60086 subunit [peroxisome] => KLMA 60086 subunit [cytoplasm]

12066. Importing KLMA_60090 into n
   KLMA 60090 peptide [cytoplasm] => KLMA 60090 peptide [nucleus]

12067. export KLMA_60090 subunit from n
   KLMA 60090 subunit [nucleus] => KLMA 60090 subunit [cytoplasm]

12068. Importing KLMA_60091 into m
   KLMA 60091 peptide [cytoplasm] => KLMA 60091 peptide [mitochondrion]

12069. export KLMA_60091 subunit from m
   KLMA 60091 subunit [mitochondrion] => KLMA 60091 subunit [cytoplasm]

12070. KLMA_60104_Post_translation_PSTA_sec_BIP_NEFS_complex
   11 ATP [cytoplasm] + 11 H2O [cytoplasm] + KLMA 60104 translocate 3 [cytoplasm] => 11 H+ [cytoplasm] + 11 ADP [cytoplasm] + 11 phosphate [cytoplasm] + KLMA_60104 [endoplasmic reticulum]

12071. KLMA_60104_Survaliancecplx formation of misfoled protein_Yos9p_Hrd1p_Hrd3p
   8 Ubiquitin for Transfer [cytoplasm] + KLMA_60104_misf_G5 [endoplasmic reticulum] => 8 Ubiquitin [cytoplasm] + KLMA 60104 misf G6 [cytoplasm]

12072. KLMA 60104 mature LDSV Arf1p Sec3p Sec5p Sec6p Sec8p Sec10p Sec15p Exo70p Exo84p Sec4p Chc1p Clc1p
   H2O [cytoplasm] + GTP [cytoplasm] + KLMA 60104 mature[Golgi] [Golgi] => H+ [cytoplasm] + phosphate [cytoplasm] + GDP [cytoplasm] + KLMA_60104_folding [cell envelope]

12073. r_1593_complex_formation
   KLMA_60104_folding [cell envelope] => r 1593 complex [cytoplasm]

12074. r_1672_complex_formation
   KLMA_60104_folding [cell envelope] => r 1672 complex [cytoplasm]

12075. r_1682_complex_formation
   KLMA_60104_folding [cell envelope] => r 1682 complex [cytoplasm]

12076. r_1690_complex_formation
   KLMA_60104_folding [cell envelope] => r 1690 complex [cytoplasm]

12077. r_1713_complex_formation
   KLMA_60104_folding [cell envelope] => r 1713 complex [cytoplasm]

12078. r_1716_complex_formation
   KLMA_60104_folding [cell envelope] => r 1716 complex [cytoplasm]

12079. KLMA_60113 Signal peptidase
   H2O [cytoplasm] + KLMA 60113 translocate 3 [cytoplasm] => KLMA_60113 [endoplasmic reticulum] + KLMA_60113_sp [endoplasmic reticulum]

12080. KLMA_60113_ERNG_NG_OSTC_complex ER N-glycosylation
   2 Glucose(3)Mannose(9)GlucoseNAc(2)-PP-dolichol [endoplasmic reticulum] + KLMA_60113 [endoplasmic reticulum] => 2 dolichyl phosphate[endoplasmic reticulum] + KLMA_60113_G3M9 [endoplasmic reticulum]

12081. KLMA_60113_export sp to cytosol
   KLMA_60113_sp [endoplasmic reticulum] => KLMA 60113 sp [cytoplasm]

12082. KLMA 60113 M9 ERADM sec Sbh1p Sss1p Ssh1p Cdc48p Ubx2p Ufd1p Npl4p complex
   8 Ubiquitin for Transfer [cytoplasm] + KLMA_60113_M9_misf_G5 [endoplasmic reticulum] => 8 Ubiquitin [cytoplasm] + KLMA 60113 M9 misf G6 [cytoplasm]

12083. KLMA 60113 M9 ERAD sec Dsk2p Rad23p Png1p Uba1p complex
   KLMA 60113 M9 misf G6 [cytoplasm] => 4 N-acetyl-alpha-D-glucosamine 1-phosphate [cytoplasm] + 14 D-mannose [endoplasmic reticulum] + KLMA 60113 misfolding [cytoplasm]

12084. KLMA 60113 M8 GNG G4 mature GLER COPI formation Arf1p Gea1p Gea2p Rer1p Erd2p Cop1p Sec26p Sec27p Sec21p Ret2p Sec28p Ret3p
   2 H2O [cytoplasm] + 2 GTP [cytoplasm] + KLMA 60113 M8 GNG G4 mature[Golgi] [Golgi] => 2 H+ [cytoplasm] + 2 phosphate [cytoplasm] + 2 GDP [cytoplasm] + KLMA 60113 M8 GNG G4 mature COPI G1 [cytoplasm]

12085. KLMA 60113 M8 GNG G4 mature GLER COPI uncoating and fission Rer1p Ret2p Cop1p Sec27p Sec21p Bet1p
   KLMA 60113 M8 GNG G4 mature COPI G1 [cytoplasm] => KLMA_60113_mature [endoplasmic reticulum]

12086. KLMA_60113_M8_GNG_G4_mature_GLER3_final demand
   KLMA_60113_mature [endoplasmic reticulum] => KLMA_60113_folding [endoplasmic reticulum membrane]

12087. r_0914_complex_formation
   KLMA_60113_folding [endoplasmic reticulum membrane] => r 0914 complex [cytoplasm]

12088. r_0915_complex_formation
   KLMA_60113_folding [endoplasmic reticulum membrane] => r 0915 complex [cytoplasm]

12089. Importing KLMA_60114 into n
   KLMA 60114 peptide [cytoplasm] => KLMA 60114 peptide [nucleus]

12090. export KLMA_60114 subunit from n
   KLMA 60114 subunit [nucleus] => KLMA 60114 subunit [cytoplasm]

12091. KLMA_60164_Post_translation_PSTA_sec_BIP_NEFS_complex
   7 ATP [cytoplasm] + 7 H2O [cytoplasm] + KLMA 60164 translocate 3 [cytoplasm] => 7 H+ [cytoplasm] + 7 ADP [cytoplasm] + 7 phosphate [cytoplasm] + KLMA_60164 [endoplasmic reticulum]

12092. KLMA_60164_Survaliancecplx formation of misfoled protein_Yos9p_Hrd1p_Hrd3p
   8 Ubiquitin for Transfer [cytoplasm] + KLMA_60164_misf_G5 [endoplasmic reticulum] => 8 Ubiquitin [cytoplasm] + KLMA 60164 misf G6 [cytoplasm]

12093. KLMA 60164 mature LDSV Arf1p Sec3p Sec5p Sec6p Sec8p Sec10p Sec15p Exo70p Exo84p Sec4p Chc1p Clc1p
   H2O [cytoplasm] + GTP [cytoplasm] + KLMA 60164 mature[Golgi] [Golgi] => H+ [cytoplasm] + phosphate [cytoplasm] + GDP [cytoplasm] + KLMA_60164_folding [cell envelope]

12094. r_1024_2_complex_formation
   KLMA_60164_folding [cell envelope] => r 1024 2 complex [cytoplasm]

12095. Importing KLMA_60167 into m
   KLMA 60167 peptide [cytoplasm] => KLMA 60167 peptide [mitochondrion]

12096. export KLMA_60167 subunit from m
   KLMA 60167 subunit [mitochondrion] => KLMA 60167 subunit [cytoplasm]

12097. KLMA_60180 Signal peptidase
   H2O [cytoplasm] + KLMA 60180 translocate 3 [cytoplasm] => KLMA_60180 [endoplasmic reticulum] + KLMA_60180_sp [endoplasmic reticulum]

12098. KLMA_60180_ERNG_NG_OSTC_complex ER N-glycosylation
   Glucose(3)Mannose(9)GlucoseNAc(2)-PP-dolichol [endoplasmic reticulum] + KLMA_60180 [endoplasmic reticulum] => dolichyl phosphate[endoplasmic reticulum] + KLMA_60180_G3M9 [endoplasmic reticulum]

12099. KLMA_60180_export sp to cytosol
   KLMA_60180_sp [endoplasmic reticulum] => KLMA 60180 sp [cytoplasm]

12100. KLMA_60180_M9_Survaliancecplx formation of misfoled protein_Yos9p_Hrd1p_Hrd3p
   8 Ubiquitin for Transfer [cytoplasm] + KLMA_60180_M9_misf_G5 [endoplasmic reticulum] => 8 Ubiquitin [cytoplasm] + KLMA 60180 M9 misf G6 [cytoplasm]

12101. KLMA 60180 M9 ERAD sec Dsk2p Rad23p Png1p Uba1p complex
   KLMA 60180 M9 misf G6 [cytoplasm] => 2 N-acetyl-alpha-D-glucosamine 1-phosphate [cytoplasm] + 7 D-mannose [endoplasmic reticulum] + KLMA 60180 misfolding [cytoplasm]

12102. KLMA 60180 M8 GNG G4 mature LDSV Arf1p Sec3p Sec5p Sec6p Sec8p Sec10p Sec15p Exo70p Exo84p Sec4p Chc1p Clc1p
   H2O [cytoplasm] + GTP [cytoplasm] + KLMA 60180 M8 GNG G4 mature[Golgi] [Golgi] => H+ [cytoplasm] + phosphate [cytoplasm] + GDP [cytoplasm] + KLMA_60180_folding [cell envelope]

12103. r_1321_23_fwd_complex_formation
   KLMA_60180_folding [cell envelope] => r 1321 23 fwd complex [cytoplasm]

12104. r_1321_23_rvs_complex_formation
   KLMA_60180_folding [cell envelope] => r 1321 23 rvs complex [cytoplasm]

12105. r_1323_23_fwd_complex_formation
   KLMA_60180_folding [cell envelope] => r 1323 23 fwd complex [cytoplasm]

12106. r_1323_23_rvs_complex_formation
   KLMA_60180_folding [cell envelope] => r 1323 23 rvs complex [cytoplasm]

12107. r_1324_23_fwd_complex_formation
   KLMA_60180_folding [cell envelope] => r 1324 23 fwd complex [cytoplasm]

12108. r_1324_23_rvs_complex_formation
   KLMA_60180_folding [cell envelope] => r 1324 23 rvs complex [cytoplasm]

12109. r_1331_23_fwd_complex_formation
   KLMA_60180_folding [cell envelope] => r 1331 23 fwd complex [cytoplasm]

12110. r_1331_23_rvs_complex_formation
   KLMA_60180_folding [cell envelope] => r 1331 23 rvs complex [cytoplasm]

12111. r_1334_23_fwd_complex_formation
   KLMA_60180_folding [cell envelope] => r 1334 23 fwd complex [cytoplasm]

12112. r_1334_23_rvs_complex_formation
   KLMA_60180_folding [cell envelope] => r 1334 23 rvs complex [cytoplasm]

12113. r_1335_23_fwd_complex_formation
   KLMA_60180_folding [cell envelope] => r 1335 23 fwd complex [cytoplasm]

12114. r_1335_23_rvs_complex_formation
   KLMA_60180_folding [cell envelope] => r 1335 23 rvs complex [cytoplasm]

12115. r_1336_23_fwd_complex_formation
   KLMA_60180_folding [cell envelope] => r 1336 23 fwd complex [cytoplasm]

12116. r_1336_23_rvs_complex_formation
   KLMA_60180_folding [cell envelope] => r 1336 23 rvs complex [cytoplasm]

12117. r_1337_23_fwd_complex_formation
   KLMA_60180_folding [cell envelope] => r 1337 23 fwd complex [cytoplasm]

12118. r_1337_23_rvs_complex_formation
   KLMA_60180_folding [cell envelope] => r 1337 23 rvs complex [cytoplasm]

12119. r_1338_23_fwd_complex_formation
   KLMA_60180_folding [cell envelope] => r 1338 23 fwd complex [cytoplasm]

12120. r_1338_23_rvs_complex_formation
   KLMA_60180_folding [cell envelope] => r 1338 23 rvs complex [cytoplasm]

12121. r_1339_23_fwd_complex_formation
   KLMA_60180_folding [cell envelope] => r 1339 23 fwd complex [cytoplasm]

12122. r_1339_23_rvs_complex_formation
   KLMA_60180_folding [cell envelope] => r 1339 23 rvs complex [cytoplasm]

12123. r_1343_23_fwd_complex_formation
   KLMA_60180_folding [cell envelope] => r 1343 23 fwd complex [cytoplasm]

12124. r_1343_23_rvs_complex_formation
   KLMA_60180_folding [cell envelope] => r 1343 23 rvs complex [cytoplasm]

12125. r_1344_23_fwd_complex_formation
   KLMA_60180_folding [cell envelope] => r 1344 23 fwd complex [cytoplasm]

12126. r_1344_23_rvs_complex_formation
   KLMA_60180_folding [cell envelope] => r 1344 23 rvs complex [cytoplasm]

12127. r_1350_23_fwd_complex_formation
   KLMA_60180_folding [cell envelope] => r 1350 23 fwd complex [cytoplasm]

12128. r_1350_23_rvs_complex_formation
   KLMA_60180_folding [cell envelope] => r 1350 23 rvs complex [cytoplasm]

12129. r_1355_23_fwd_complex_formation
   KLMA_60180_folding [cell envelope] => r 1355 23 fwd complex [cytoplasm]

12130. r_1355_23_rvs_complex_formation
   KLMA_60180_folding [cell envelope] => r 1355 23 rvs complex [cytoplasm]

12131. r_1380_21_fwd_complex_formation
   KLMA_60180_folding [cell envelope] => r 1380 21 fwd complex [cytoplasm]

12132. r_1380_21_rvs_complex_formation
   KLMA_60180_folding [cell envelope] => r 1380 21 rvs complex [cytoplasm]

12133. r_1381_21_fwd_complex_formation
   KLMA_60180_folding [cell envelope] => r 1381 21 fwd complex [cytoplasm]

12134. r_1381_21_rvs_complex_formation
   KLMA_60180_folding [cell envelope] => r 1381 21 rvs complex [cytoplasm]

12135. r_1382_24_fwd_complex_formation
   KLMA_60180_folding [cell envelope] => r 1382 24 fwd complex [cytoplasm]

12136. r_1382_24_rvs_complex_formation
   KLMA_60180_folding [cell envelope] => r 1382 24 rvs complex [cytoplasm]

12137. r_1390_23_fwd_complex_formation
   KLMA_60180_folding [cell envelope] => r 1390 23 fwd complex [cytoplasm]

12138. r_1390_23_rvs_complex_formation
   KLMA_60180_folding [cell envelope] => r 1390 23 rvs complex [cytoplasm]

12139. r_1398_23_fwd_complex_formation
   KLMA_60180_folding [cell envelope] => r 1398 23 fwd complex [cytoplasm]

12140. r_1398_23_rvs_complex_formation
   KLMA_60180_folding [cell envelope] => r 1398 23 rvs complex [cytoplasm]

12141. r_1426_15_fwd_complex_formation
   KLMA_60180_folding [cell envelope] => r 1426 15 fwd complex [cytoplasm]

12142. r_1426_15_rvs_complex_formation
   KLMA_60180_folding [cell envelope] => r 1426 15 rvs complex [cytoplasm]

12143. r_1434_15_fwd_complex_formation
   KLMA_60180_folding [cell envelope] => r 1434 15 fwd complex [cytoplasm]

12144. r_1434_15_rvs_complex_formation
   KLMA_60180_folding [cell envelope] => r 1434 15 rvs complex [cytoplasm]

12145. r_1562_23_fwd_complex_formation
   KLMA_60180_folding [cell envelope] => r 1562 23 fwd complex [cytoplasm]

12146. r_1562_23_rvs_complex_formation
   KLMA_60180_folding [cell envelope] => r 1562 23 rvs complex [cytoplasm]

12147. r_1568_23_fwd_complex_formation
   KLMA_60180_folding [cell envelope] => r 1568 23 fwd complex [cytoplasm]

12148. r_1568_23_rvs_complex_formation
   KLMA_60180_folding [cell envelope] => r 1568 23 rvs complex [cytoplasm]

12149. r_1569_23_fwd_complex_formation
   KLMA_60180_folding [cell envelope] => r 1569 23 fwd complex [cytoplasm]

12150. r_1569_23_rvs_complex_formation
   KLMA_60180_folding [cell envelope] => r 1569 23 rvs complex [cytoplasm]

12151. r_1585_23_fwd_complex_formation
   KLMA_60180_folding [cell envelope] => r 1585 23 fwd complex [cytoplasm]

12152. r_1585_23_rvs_complex_formation
   KLMA_60180_folding [cell envelope] => r 1585 23 rvs complex [cytoplasm]

12153. KLMA_60181_Post_translation_PSTA_sec_BIP_NEFS_complex
   11 ATP [cytoplasm] + 11 H2O [cytoplasm] + KLMA 60181 translocate 3 [cytoplasm] => 11 H+ [cytoplasm] + 11 ADP [cytoplasm] + 11 phosphate [cytoplasm] + KLMA_60181 [endoplasmic reticulum]

12154. KLMA_60181_ERNG_NG_OSTC_complex ER N-glycosylation
   4 Glucose(3)Mannose(9)GlucoseNAc(2)-PP-dolichol [endoplasmic reticulum] + KLMA_60181 [endoplasmic reticulum] => 4 dolichyl phosphate[endoplasmic reticulum] + KLMA_60181_G3M9 [endoplasmic reticulum]

12155. KLMA_60181_M9_Survaliancecplx formation of misfoled protein_Yos9p_Hrd1p_Hrd3p
   8 Ubiquitin for Transfer [cytoplasm] + KLMA_60181_M9_misf_G5 [endoplasmic reticulum] => 8 Ubiquitin [cytoplasm] + KLMA 60181 M9 misf G6 [cytoplasm]

12156. KLMA 60181 M9 ERAD sec Dsk2p Rad23p Png1p Uba1p complex
   KLMA 60181 M9 misf G6 [cytoplasm] => 8 N-acetyl-alpha-D-glucosamine 1-phosphate [cytoplasm] + 28 D-mannose [endoplasmic reticulum] + KLMA 60181 misfolding [cytoplasm]

12157. KLMA 60181 M8 GNG G4 mature transportFromGolgiToOthercompartment
   KLMA 60181 M8 GNG G4 mature[Golgi] [Golgi] => KLMA 60181 folding [mitochondrion]

12158. r_0738_2_complex_formation
   KLMA 60181 folding [mitochondrion] => r 0738 2 complex [cytoplasm]

12159. r_0748_complex_formation
   KLMA 60181 folding [mitochondrion] => r 0748 complex [cytoplasm]

12160. KLMA_60187 Signal peptidase
   H2O [cytoplasm] + KLMA 60187 translocate 3 [cytoplasm] => KLMA_60187 [endoplasmic reticulum] + KLMA_60187_sp [endoplasmic reticulum]

12161. KLMA_60187_OG_EROG_Pmt2p_Pmt5p_Pmt1p_Pmt6p_Pmt4p_Pmt3p_complex ER O-glycosylation
   dolichyl D-mannosyl phosphate [endoplasmic reticulum] + KLMA_60187 [endoplasmic reticulum] => dolichyl phosphate[endoplasmic reticulum] + KLMA_60187_OG_M1 [endoplasmic reticulum]

12162. KLMA_60187_OG_M1_ERNG_NG_OSTC_complex ER N-glycosylation
   10 Glucose(3)Mannose(9)GlucoseNAc(2)-PP-dolichol [endoplasmic reticulum] + KLMA_60187_OG_M1 [endoplasmic reticulum] => 10 dolichyl phosphate[endoplasmic reticulum] + KLMA_60187_OG_M1_G3M9 [endoplasmic reticulum]

12163. KLMA_60187_export sp to cytosol
   KLMA_60187_sp [endoplasmic reticulum] => KLMA 60187 sp [cytoplasm]

12164. KLMA_60187_OG_M1_M9_Survaliancecplx formation of misfoled protein_Yos9p_Hrd1p_Hrd3p
   8 Ubiquitin for Transfer [cytoplasm] + KLMA_60187_OG_M1_M9_misf_G5 [endoplasmic reticulum] => 8 Ubiquitin [cytoplasm] + KLMA 60187 OG M1 M9 misf G6 [cytoplasm]

12165. KLMA 60187 OG M1 M9 ERAD sec Dsk2p Rad23p Png1p Uba1p complex
   KLMA 60187 OG M1 M9 misf G6 [cytoplasm] => 20 N-acetyl-alpha-D-glucosamine 1-phosphate [cytoplasm] + 71 D-mannose [endoplasmic reticulum] + KLMA 60187 misfolding [cytoplasm]

12166. KLMA 60187 OG M1 M8 GNG G4 GOG G2 mature CPYI Gga1p Gga2p Arf1p Apl4p Apl2p Apm1p Aps1p Chc1p Clc1p Pep12p Vps45p Vps5p Swa2p
   4 H2O [cytoplasm] + 4 GTP [cytoplasm] + KLMA 60187 OG M1 M8 GNG G4 GOG G2 mature[Golgi] [Golgi] => 4 H+ [cytoplasm] + 4 phosphate [cytoplasm] + 4 GDP [cytoplasm] + KLMA 60187 OG M1 M8 GNG G4 GOG G2 mature CPY G1 [vacuole]

12167. KLMA 60187 OG M1 M8 GNG G4 GOG G2 mature CPYII Vps4p Vps27p Apl6p Aps3p Apm3p Apl5p Vam3p
   ATP [cytoplasm] + H2O [cytoplasm] + KLMA 60187 OG M1 M8 GNG G4 GOG G2 mature CPY G1 [vacuole] => H+ [cytoplasm] + ADP [cytoplasm] + phosphate [cytoplasm] + KLMA 60187 folding [vacuole]

12168. r_1631_2_fwd_complex_formation
   KLMA 60187 folding [vacuole] => r 1631 2 fwd complex [cytoplasm]

12169. r_1631_2_rvs_complex_formation
   KLMA 60187 folding [vacuole] => r 1631 2 rvs complex [cytoplasm]

12170. KLMA_60192_Post_translation_PSTA_sec_BIP_NEFS_complex
   22 ATP [cytoplasm] + 22 H2O [cytoplasm] + KLMA 60192 translocate 3 [cytoplasm] => 22 H+ [cytoplasm] + 22 ADP [cytoplasm] + 22 phosphate [cytoplasm] + KLMA_60192 [endoplasmic reticulum]

12171. KLMA_60192_Survaliancecplx formation of misfoled protein_Yos9p_Hrd1p_Hrd3p
   8 Ubiquitin for Transfer [cytoplasm] + KLMA_60192_misf_G5 [endoplasmic reticulum] => 8 Ubiquitin [cytoplasm] + KLMA 60192 misf G6 [cytoplasm]

12172. KLMA 60192 mature LDSV Arf1p Sec3p Sec5p Sec6p Sec8p Sec10p Sec15p Exo70p Exo84p Sec4p Chc1p Clc1p
   H2O [cytoplasm] + GTP [cytoplasm] + KLMA 60192 mature[Golgi] [Golgi] => H+ [cytoplasm] + phosphate [cytoplasm] + GDP [cytoplasm] + KLMA_60192_folding [cell envelope]

12173. r_0177_6_complex_formation
   KLMA_60192_folding [cell envelope] => r 0177 6 complex [cytoplasm]

12174. KLMA_60198 Signal peptidase
   H2O [cytoplasm] + KLMA 60198 translocate 3 [cytoplasm] => KLMA_60198 [endoplasmic reticulum] + KLMA_60198_sp [endoplasmic reticulum]

12175. KLMA_60198_export sp to cytosol
   KLMA_60198_sp [endoplasmic reticulum] => KLMA 60198 sp [cytoplasm]

12176. KLMA_60198_ERADM_sec_Sbh1p_Sss1p_Ssh1p_Cdc48p_Ubx2p_Ufd1p_Npl4p_complex
   8 Ubiquitin for Transfer [cytoplasm] + KLMA_60198_misf_G5 [endoplasmic reticulum] => 8 Ubiquitin [cytoplasm] + KLMA 60198 misf G6 [cytoplasm]

12177. KLMA 60198 mature GLER COPI formation Arf1p Gea1p Gea2p Rer1p Erd2p Cop1p Sec26p Sec27p Sec21p Ret2p Sec28p Ret3p
   2 H2O [cytoplasm] + 2 GTP [cytoplasm] + KLMA 60198 mature[Golgi] [Golgi] => 2 H+ [cytoplasm] + 2 phosphate [cytoplasm] + 2 GDP [cytoplasm] + KLMA 60198 mature COPI G1 [cytoplasm]

12178. KLMA 60198 mature GLER COPI uncoating and fission Rer1p Ret2p Cop1p Sec27p Sec21p Bet1p
   KLMA 60198 mature COPI G1 [cytoplasm] => KLMA_60198_mature [endoplasmic reticulum]

12179. KLMA_60198_mature_GLER3_final demand
   KLMA_60198_mature [endoplasmic reticulum] => KLMA_60198_folding [endoplasmic reticulum membrane]

12180. r_0175_9_complex_formation
   KLMA_60198_folding [endoplasmic reticulum membrane] => r 0175 9 complex [cytoplasm]

12181. r_1223_4_complex_formation
   KLMA_60198_folding [endoplasmic reticulum membrane] => r 1223 4 complex [cytoplasm]

12182. r_1225_4_complex_formation
   KLMA_60198_folding [endoplasmic reticulum membrane] => r 1225 4 complex [cytoplasm]

12183. r_1227_4_complex_formation
   KLMA_60198_folding [endoplasmic reticulum membrane] => r 1227 4 complex [cytoplasm]

12184. r_1229_4_complex_formation
   KLMA_60198_folding [endoplasmic reticulum membrane] => r 1229 4 complex [cytoplasm]

12185. r_1231_4_complex_formation
   KLMA_60198_folding [endoplasmic reticulum membrane] => r 1231 4 complex [cytoplasm]

12186. r_1280_4_complex_formation
   KLMA_60198_folding [endoplasmic reticulum membrane] => r 1280 4 complex [cytoplasm]

12187. r_1287_4_complex_formation
   KLMA_60198_folding [endoplasmic reticulum membrane] => r 1287 4 complex [cytoplasm]

12188. r_1290_4_complex_formation
   KLMA_60198_folding [endoplasmic reticulum membrane] => r 1290 4 complex [cytoplasm]

12189. r_1300_3_complex_formation
   KLMA_60198_folding [endoplasmic reticulum membrane] => r 1300 3 complex [cytoplasm]

12190. r_1302_4_complex_formation
   KLMA_60198_folding [endoplasmic reticulum membrane] => r 1302 4 complex [cytoplasm]

12191. sec_SSH1C_complex_formation
   KLMA_60198_folding [endoplasmic reticulum membrane] + KLMA_50087_folding [endoplasmic reticulum] => sec_SSH1C_complex [endoplasmic reticulum membrane]

12192. sec_Sbh1p_Sss1p_Ssh1p_Cdc48p_Ubx2p_Ufd1p_Npl4p_complex_formation
   KLMA_60198_folding [endoplasmic reticulum membrane] + KLMA_50087_folding [endoplasmic reticulum] + KLMA_80337_folding [endoplasmic reticulum membrane] + KLMA_40601_folding [endoplasmic reticulum] + KLMA 60484 folding [cytoplasm] + KLMA 10112 folding [cytoplasm] + KLMA 10812 folding [cytoplasm] => sec_Sbh1p_Sss1p_Ssh1p_Cdc48p_Ubx2p_Ufd1p_Npl4p_complex [endoplasmic reticulum membrane]

12193. KLMA_60221_Post_translation_PSTA_sec_BIP_NEFS_complex
   14 ATP [cytoplasm] + 14 H2O [cytoplasm] + KLMA 60221 translocate 3 [cytoplasm] => 14 H+ [cytoplasm] + 14 ADP [cytoplasm] + 14 phosphate [cytoplasm] + KLMA_60221 [endoplasmic reticulum]

12194. KLMA_60221_Survaliancecplx formation of misfoled protein_Yos9p_Hrd1p_Hrd3p
   8 Ubiquitin for Transfer [cytoplasm] + KLMA_60221_misf_G5 [endoplasmic reticulum] => 8 Ubiquitin [cytoplasm] + KLMA 60221 misf G6 [cytoplasm]

12195. KLMA 60221 mature LDSV Arf1p Sec3p Sec5p Sec6p Sec8p Sec10p Sec15p Exo70p Exo84p Sec4p Chc1p Clc1p
   H2O [cytoplasm] + GTP [cytoplasm] + KLMA 60221 mature[Golgi] [Golgi] => H+ [cytoplasm] + phosphate [cytoplasm] + GDP [cytoplasm] + KLMA_60221_folding [cell envelope]

12196. r_1318_21_complex_formation
   KLMA_60221_folding [cell envelope] => r 1318 21 complex [cytoplasm]

12197. r_1319_21_fwd_complex_formation
   KLMA_60221_folding [cell envelope] => r 1319 21 fwd complex [cytoplasm]

12198. r_1319_21_rvs_complex_formation
   KLMA_60221_folding [cell envelope] => r 1319 21 rvs complex [cytoplasm]

12199. r_1322_11_complex_formation
   KLMA_60221_folding [cell envelope] => r 1322 11 complex [cytoplasm]

12200. r_1327_21_complex_formation
   KLMA_60221_folding [cell envelope] => r 1327 21 complex [cytoplasm]

12201. r_1330_21_complex_formation
   KLMA_60221_folding [cell envelope] => r 1330 21 complex [cytoplasm]

12202. r_1332_16_complex_formation
   KLMA_60221_folding [cell envelope] => r 1332 16 complex [cytoplasm]

12203. r_1340_12_complex_formation
   KLMA_60221_folding [cell envelope] => r 1340 12 complex [cytoplasm]

12204. r_1342_21_complex_formation
   KLMA_60221_folding [cell envelope] => r 1342 21 complex [cytoplasm]

12205. r_1345_15_complex_formation
   KLMA_60221_folding [cell envelope] => r 1345 15 complex [cytoplasm]

12206. r_1354_22_complex_formation
   KLMA_60221_folding [cell envelope] => r 1354 22 complex [cytoplasm]

12207. r_1356_20_complex_formation
   KLMA_60221_folding [cell envelope] => r 1356 20 complex [cytoplasm]

12208. r_1357_23_complex_formation
   KLMA_60221_folding [cell envelope] => r 1357 23 complex [cytoplasm]

12209. r_1359_11_complex_formation
   KLMA_60221_folding [cell envelope] => r 1359 11 complex [cytoplasm]

12210. r_1361_22_complex_formation
   KLMA_60221_folding [cell envelope] => r 1361 22 complex [cytoplasm]

12211. r_1362_14_complex_formation
   KLMA_60221_folding [cell envelope] => r 1362 14 complex [cytoplasm]

12212. r_1363_23_complex_formation
   KLMA_60221_folding [cell envelope] => r 1363 23 complex [cytoplasm]

12213. r_1364_21_complex_formation
   KLMA_60221_folding [cell envelope] => r 1364 21 complex [cytoplasm]

12214. r_1365_25_complex_formation
   KLMA_60221_folding [cell envelope] => r 1365 25 complex [cytoplasm]

12215. r_1367_23_complex_formation
   KLMA_60221_folding [cell envelope] => r 1367 23 complex [cytoplasm]

12216. r_1368_21_complex_formation
   KLMA_60221_folding [cell envelope] => r 1368 21 complex [cytoplasm]

12217. r_1369_22_complex_formation
   KLMA_60221_folding [cell envelope] => r 1369 22 complex [cytoplasm]

12218. r_1370_12_complex_formation
   KLMA_60221_folding [cell envelope] => r 1370 12 complex [cytoplasm]

12219. r_1371_22_complex_formation
   KLMA_60221_folding [cell envelope] => r 1371 22 complex [cytoplasm]

12220. r_1373_22_complex_formation
   KLMA_60221_folding [cell envelope] => r 1373 22 complex [cytoplasm]

12221. r_1374_21_complex_formation
   KLMA_60221_folding [cell envelope] => r 1374 21 complex [cytoplasm]

12222. r_1375_22_complex_formation
   KLMA_60221_folding [cell envelope] => r 1375 22 complex [cytoplasm]

12223. r_1376_21_complex_formation
   KLMA_60221_folding [cell envelope] => r 1376 21 complex [cytoplasm]

12224. r_1377_23_complex_formation
   KLMA_60221_folding [cell envelope] => r 1377 23 complex [cytoplasm]

12225. r_1378_23_complex_formation
   KLMA_60221_folding [cell envelope] => r 1378 23 complex [cytoplasm]

12226. r_1379_22_complex_formation
   KLMA_60221_folding [cell envelope] => r 1379 22 complex [cytoplasm]

12227. r_1401_21_complex_formation
   KLMA_60221_folding [cell envelope] => r 1401 21 complex [cytoplasm]

12228. r_1402_21_complex_formation
   KLMA_60221_folding [cell envelope] => r 1402 21 complex [cytoplasm]

12229. r_1403_21_complex_formation
   KLMA_60221_folding [cell envelope] => r 1403 21 complex [cytoplasm]

12230. r_1559_21_complex_formation
   KLMA_60221_folding [cell envelope] => r 1559 21 complex [cytoplasm]

12231. r_1560_21_complex_formation
   KLMA_60221_folding [cell envelope] => r 1560 21 complex [cytoplasm]

12232. Importing KLMA_60226 into m
   KLMA 60226 peptide [cytoplasm] => KLMA 60226 peptide [mitochondrion]

12233. export KLMA_60226 subunit from m
   KLMA 60226 subunit [mitochondrion] => KLMA 60226 subunit [cytoplasm]

12234. Importing KLMA_60243 into p
   KLMA 60243 peptide [cytoplasm] => KLMA 60243 peptide [peroxisome]

12235. export KLMA_60243 subunit from p
   KLMA 60243 subunit [peroxisome] => KLMA 60243 subunit [cytoplasm]

12236. Importing KLMA_60252 into n
   KLMA 60252 peptide [cytoplasm] => KLMA 60252 peptide [nucleus]

12237. export KLMA_60252 subunit from n
   KLMA 60252 subunit [nucleus] => KLMA 60252 subunit [cytoplasm]

12238. KLMA_60256 Signal peptidase
   H2O [cytoplasm] + KLMA 60256 translocate 3 [cytoplasm] => KLMA_60256 [endoplasmic reticulum] + KLMA_60256_sp [endoplasmic reticulum]

12239. KLMA_60256_ERNG_NG_OSTC_complex ER N-glycosylation
   4 Glucose(3)Mannose(9)GlucoseNAc(2)-PP-dolichol [endoplasmic reticulum] + KLMA_60256 [endoplasmic reticulum] => 4 dolichyl phosphate[endoplasmic reticulum] + KLMA_60256_G3M9 [endoplasmic reticulum]

12240. KLMA_60256_export sp to cytosol
   KLMA_60256_sp [endoplasmic reticulum] => KLMA 60256 sp [cytoplasm]

12241. KLMA_60256_M9_Survaliancecplx formation of misfoled protein_Yos9p_Hrd1p_Hrd3p
   8 Ubiquitin for Transfer [cytoplasm] + KLMA_60256_M9_misf_G5 [endoplasmic reticulum] => 8 Ubiquitin [cytoplasm] + KLMA 60256 M9 misf G6 [cytoplasm]

12242. KLMA 60256 M9 ERAD sec Dsk2p Rad23p Png1p Uba1p complex
   KLMA 60256 M9 misf G6 [cytoplasm] => 8 N-acetyl-alpha-D-glucosamine 1-phosphate [cytoplasm] + 28 D-mannose [endoplasmic reticulum] + KLMA 60256 misfolding [cytoplasm]

12243. KLMA 60256 M8 GNG G4 mature LDSV Arf1p Sec3p Sec5p Sec6p Sec8p Sec10p Sec15p Exo70p Exo84p Sec4p Chc1p Clc1p
   H2O [cytoplasm] + GTP [cytoplasm] + KLMA 60256 M8 GNG G4 mature[Golgi] [Golgi] => H+ [cytoplasm] + phosphate [cytoplasm] + GDP [cytoplasm] + KLMA_60256_folding [cell envelope]

12244. r_1703_1_complex_formation
   KLMA_60256_folding [cell envelope] => r 1703 1 complex [cytoplasm]

12245. KLMA_60263 Signal peptidase
   H2O [cytoplasm] + KLMA 60263 translocate 3 [cytoplasm] => KLMA_60263 [endoplasmic reticulum] + KLMA_60263_sp [endoplasmic reticulum]

12246. KLMA_60263_ERNG_NG_OSTC_complex ER N-glycosylation
   2 Glucose(3)Mannose(9)GlucoseNAc(2)-PP-dolichol [endoplasmic reticulum] + KLMA_60263 [endoplasmic reticulum] => 2 dolichyl phosphate[endoplasmic reticulum] + KLMA_60263_G3M9 [endoplasmic reticulum]

12247. KLMA_60263_export sp to cytosol
   KLMA_60263_sp [endoplasmic reticulum] => KLMA 60263 sp [cytoplasm]

12248. KLMA 60263 M9 ERADM sec Sbh1p Sss1p Ssh1p Cdc48p Ubx2p Ufd1p Npl4p complex
   8 Ubiquitin for Transfer [cytoplasm] + KLMA_60263_M9_misf_G5 [endoplasmic reticulum] => 8 Ubiquitin [cytoplasm] + KLMA 60263 M9 misf G6 [cytoplasm]

12249. KLMA 60263 M9 ERAD sec Dsk2p Rad23p Png1p Uba1p complex
   KLMA 60263 M9 misf G6 [cytoplasm] => 4 N-acetyl-alpha-D-glucosamine 1-phosphate [cytoplasm] + 14 D-mannose [endoplasmic reticulum] + KLMA 60263 misfolding [cytoplasm]

12250. KLMA 60263 M8 GNG G4 mature GLER COPI formation Arf1p Gea1p Gea2p Rer1p Erd2p Cop1p Sec26p Sec27p Sec21p Ret2p Sec28p Ret3p
   2 H2O [cytoplasm] + 2 GTP [cytoplasm] + KLMA 60263 M8 GNG G4 mature[Golgi] [Golgi] => 2 H+ [cytoplasm] + 2 phosphate [cytoplasm] + 2 GDP [cytoplasm] + KLMA 60263 M8 GNG G4 mature COPI G1 [cytoplasm]

12251. KLMA 60263 M8 GNG G4 mature GLER COPI uncoating and fission Rer1p Ret2p Cop1p Sec27p Sec21p Bet1p
   KLMA 60263 M8 GNG G4 mature COPI G1 [cytoplasm] => KLMA_60263_mature [endoplasmic reticulum]

12252. Importing KLMA_60271 into m
   KLMA 60271 peptide [cytoplasm] => KLMA 60271 peptide [mitochondrion]

12253. export KLMA_60271 subunit from m
   KLMA 60271 subunit [mitochondrion] => KLMA 60271 subunit [cytoplasm]

12254. KLMA_60275_Post_translation_PSTA_sec_BIP_NEFS_complex
   11 ATP [cytoplasm] + 11 H2O [cytoplasm] + KLMA 60275 translocate 3 [cytoplasm] => 11 H+ [cytoplasm] + 11 ADP [cytoplasm] + 11 phosphate [cytoplasm] + KLMA_60275 [endoplasmic reticulum]

12255. KLMA_60275_Survaliancecplx formation of misfoled protein_Yos9p_Hrd1p_Hrd3p
   8 Ubiquitin for Transfer [cytoplasm] + KLMA_60275_misf_G5 [endoplasmic reticulum] => 8 Ubiquitin [cytoplasm] + KLMA 60275 misf G6 [cytoplasm]

12256. KLMA 60275 mature LDSV Arf1p Sec3p Sec5p Sec6p Sec8p Sec10p Sec15p Exo70p Exo84p Sec4p Chc1p Clc1p
   H2O [cytoplasm] + GTP [cytoplasm] + KLMA 60275 mature[Golgi] [Golgi] => H+ [cytoplasm] + phosphate [cytoplasm] + GDP [cytoplasm] + KLMA_60275_folding [cell envelope]

12257. r_0366_complex_formation
   KLMA_60275_folding [cell envelope] => r 0366 complex [cytoplasm]

12258. r_0367_complex_formation
   KLMA_60275_folding [cell envelope] => r 0367 complex [cytoplasm]

12259. KLMA_60281_Post_translation_PSTB_sec_Get1_Get2_complex
   KLMA 60281 translocate 2 [cytoplasm] => KLMA_60281 [endoplasmic reticulum]

12260. KLMA 60281 GPI G6 M9 ERADM sec Sbh1p Sss1p Ssh1p Cdc48p Ubx2p Ufd1p Npl4p complex
   8 Ubiquitin for Transfer [cytoplasm] + KLMA_60281_GPI_G6_M9_misf_G5 [endoplasmic reticulum] => 8 Ubiquitin [cytoplasm] + KLMA 60281 GPI G6 M9 misf G6 [cytoplasm]

12261. KLMA 60281 GPI G6 M9 ERAD sec Dsk2p Rad23p Png1p Uba1p complex
   KLMA 60281 GPI G6 M9 misf G6 [cytoplasm] => 2 N-acetyl-alpha-D-glucosamine 1-phosphate [cytoplasm] + 7 D-mannose [endoplasmic reticulum] + KLMA 60281 misfolding [cytoplasm]

12262. KLMA 60281 GPI G6 M8 GNG G4 mature GLER COPI formation Arf1p Gea1p Gea2p Rer1p Erd2p Cop1p Sec26p Sec27p Sec21p Ret2p Sec28p Ret3p
   2 H2O [cytoplasm] + 2 GTP [cytoplasm] + KLMA 60281 GPI G6 M8 GNG G4 mature[Golgi] [Golgi] => 2 H+ [cytoplasm] + 2 phosphate [cytoplasm] + 2 GDP [cytoplasm] + KLMA 60281 GPI G6 M8 GNG G4 mature COPI G1 [cytoplasm]

12263. KLMA 60281 GPI G6 M8 GNG G4 mature GLER COPI uncoating and fission Rer1p Ret2p Cop1p Sec27p Sec21p Bet1p
   KLMA 60281 GPI G6 M8 GNG G4 mature COPI G1 [cytoplasm] => KLMA_60281_mature [endoplasmic reticulum]

12264. Importing KLMA_60284 into n
   KLMA 60284 peptide [cytoplasm] => KLMA 60284 peptide [nucleus]

12265. export KLMA_60284 subunit from n
   KLMA 60284 subunit [nucleus] => KLMA 60284 subunit [cytoplasm]

12266. KLMA_60294_Post_translation_PSTA_sec_BIP_NEFS_complex
   5 ATP [cytoplasm] + 5 H2O [cytoplasm] + KLMA 60294 translocate 3 [cytoplasm] => 5 H+ [cytoplasm] + 5 ADP [cytoplasm] + 5 phosphate [cytoplasm] + KLMA_60294 [endoplasmic reticulum]

12267. KLMA_60294_Survaliancecplx formation of misfoled protein_Yos9p_Hrd1p_Hrd3p
   8 Ubiquitin for Transfer [cytoplasm] + KLMA_60294_misf_G5 [endoplasmic reticulum] => 8 Ubiquitin [cytoplasm] + KLMA 60294 misf G6 [cytoplasm]

12268. KLMA 60294 mature LDSV Arf1p Sec3p Sec5p Sec6p Sec8p Sec10p Sec15p Exo70p Exo84p Sec4p Chc1p Clc1p
   H2O [cytoplasm] + GTP [cytoplasm] + KLMA 60294 mature[Golgi] [Golgi] => H+ [cytoplasm] + phosphate [cytoplasm] + GDP [cytoplasm] + KLMA_60294_folding [cell envelope]

12269. r_1223_15_complex_formation
   KLMA_60294_folding [cell envelope] => r 1223 15 complex [cytoplasm]

12270. r_1225_15_complex_formation
   KLMA_60294_folding [cell envelope] => r 1225 15 complex [cytoplasm]

12271. r_1227_14_complex_formation
   KLMA_60294_folding [cell envelope] => r 1227 14 complex [cytoplasm]

12272. r_1229_14_complex_formation
   KLMA_60294_folding [cell envelope] => r 1229 14 complex [cytoplasm]

12273. r_1231_14_complex_formation
   KLMA_60294_folding [cell envelope] => r 1231 14 complex [cytoplasm]

12274. r_1280_14_complex_formation
   KLMA_60294_folding [cell envelope] => r 1280 14 complex [cytoplasm]

12275. r_1287_14_complex_formation
   KLMA_60294_folding [cell envelope] => r 1287 14 complex [cytoplasm]

12276. r_1290_14_complex_formation
   KLMA_60294_folding [cell envelope] => r 1290 14 complex [cytoplasm]

12277. r_1300_13_complex_formation
   KLMA_60294_folding [cell envelope] => r 1300 13 complex [cytoplasm]

12278. r_1302_14_complex_formation
   KLMA_60294_folding [cell envelope] => r 1302 14 complex [cytoplasm]

12279. KLMA_60323 Signal peptidase
   H2O [cytoplasm] + KLMA 60323 translocate 3 [cytoplasm] => KLMA_60323 [endoplasmic reticulum] + KLMA_60323_sp [endoplasmic reticulum]

12280. KLMA_60323_ERNG_NG_OSTC_complex ER N-glycosylation
   3 Glucose(3)Mannose(9)GlucoseNAc(2)-PP-dolichol [endoplasmic reticulum] + KLMA_60323 [endoplasmic reticulum] => 3 dolichyl phosphate[endoplasmic reticulum] + KLMA_60323_G3M9 [endoplasmic reticulum]

12281. KLMA_60323_export sp to cytosol
   KLMA_60323_sp [endoplasmic reticulum] => KLMA 60323 sp [cytoplasm]

12282. KLMA_60323_M9_Survaliancecplx formation of misfoled protein_Yos9p_Hrd1p_Hrd3p
   8 Ubiquitin for Transfer [cytoplasm] + KLMA_60323_M9_misf_G5 [endoplasmic reticulum] => 8 Ubiquitin [cytoplasm] + KLMA 60323 M9 misf G6 [cytoplasm]

12283. KLMA 60323 M9 ERAD sec Dsk2p Rad23p Png1p Uba1p complex
   KLMA 60323 M9 misf G6 [cytoplasm] => 6 N-acetyl-alpha-D-glucosamine 1-phosphate [cytoplasm] + 21 D-mannose [endoplasmic reticulum] + KLMA 60323 misfolding [cytoplasm]

12284. KLMA 60323 M8 GNG G4 mature LDSV Arf1p Sec3p Sec5p Sec6p Sec8p Sec10p Sec15p Exo70p Exo84p Sec4p Chc1p Clc1p
   H2O [cytoplasm] + GTP [cytoplasm] + KLMA 60323 M8 GNG G4 mature[Golgi] [Golgi] => H+ [cytoplasm] + phosphate [cytoplasm] + GDP [cytoplasm] + KLMA_60323_folding [cell envelope]

12285. r_1608_3_fwd_complex_formation
   KLMA_60323_folding [cell envelope] => r 1608 3 fwd complex [cytoplasm]

12286. r_1608_3_rvs_complex_formation
   KLMA_60323_folding [cell envelope] => r 1608 3 rvs complex [cytoplasm]

12287. r_1678_2_fwd_complex_formation
   KLMA_60323_folding [cell envelope] => r 1678 2 fwd complex [cytoplasm]

12288. r_1678_2_rvs_complex_formation
   KLMA_60323_folding [cell envelope] => r 1678 2 rvs complex [cytoplasm]

12289. KLMA_60327_Post_translation_PSTA_sec_BIP_NEFS_complex
   17 ATP [cytoplasm] + 17 H2O [cytoplasm] + KLMA 60327 translocate 3 [cytoplasm] => 17 H+ [cytoplasm] + 17 ADP [cytoplasm] + 17 phosphate [cytoplasm] + KLMA_60327 [endoplasmic reticulum]

12290. KLMA_60327_ERNG_NG_OSTC_complex ER N-glycosylation
   2 Glucose(3)Mannose(9)GlucoseNAc(2)-PP-dolichol [endoplasmic reticulum] + KLMA_60327 [endoplasmic reticulum] => 2 dolichyl phosphate[endoplasmic reticulum] + KLMA_60327_G3M9 [endoplasmic reticulum]

12291. KLMA_60327_M9_Survaliancecplx formation of misfoled protein_Yos9p_Hrd1p_Hrd3p
   8 Ubiquitin for Transfer [cytoplasm] + KLMA_60327_M9_misf_G5 [endoplasmic reticulum] => 8 Ubiquitin [cytoplasm] + KLMA 60327 M9 misf G6 [cytoplasm]

12292. KLMA 60327 M9 ERAD sec Dsk2p Rad23p Png1p Uba1p complex
   KLMA 60327 M9 misf G6 [cytoplasm] => 4 N-acetyl-alpha-D-glucosamine 1-phosphate [cytoplasm] + 14 D-mannose [endoplasmic reticulum] + KLMA 60327 misfolding [cytoplasm]

12293. KLMA 60327 M8 GNG G4 mature transportFromGolgiToOthercompartment
   KLMA 60327 M8 GNG G4 mature[Golgi] [Golgi] => KLMA 60327 folding [cytoplasm]

12294. Importing KLMA_60335 into m
   KLMA 60335 peptide [cytoplasm] => KLMA 60335 peptide [mitochondrion]

12295. export KLMA_60335 subunit from m
   KLMA 60335 subunit [mitochondrion] => KLMA 60335 subunit [cytoplasm]

12296. KLMA_60338_Post_translation_PSTA_sec_BIP_NEFS_complex
   9 ATP [cytoplasm] + 9 H2O [cytoplasm] + KLMA 60338 translocate 3 [cytoplasm] => 9 H+ [cytoplasm] + 9 ADP [cytoplasm] + 9 phosphate [cytoplasm] + KLMA_60338 [endoplasmic reticulum]

Subsystem: Transport